Path2Models BMID000000142540: Nitrogen metabolism
Organism: Mycobacterium tuberculosis str. Beijing/NITR203
15 reactions and 19 genes.
The model assigns no subsystems; reactions are grouped by the KEGG pathway of their KEGG reaction, so a group may be only a fragment of its pathway. Arrows are two-way because the pipeline did not curate directions.

- H(+) + L-glutamine zwitterion + ADP + phosphate ⇌ NH4(+) + ATP + L-glutamate in the intracellular. L-Glutamate:ammonia ligase (ADP-forming) (EC 6.3.1.2), encoded by J112_10010 or J112_11905 or J112_11915 or J112_15320.
- H(+) + 2-oxoglutarate + L-glutamine zwitterion + NADPH ⇌ NADP(+) + 2 L-glutamate in the intracellular. L-Glutamate:NADP+ oxidoreductase (transaminating) (EC 1.4.1.13), encoded by J112_20740 or J112_20745 or J112_13280 or J112_11805.
- H(+) + NADH(2-) + 2-oxoglutarate + L-glutamine zwitterion ⇌ NAD(+) + 2 L-glutamate in the intracellular. L-glutamate:NAD+ oxidoreductase (transaminating) (EC 1.4.1.14), encoded by J112_20740 or J112_20745 or J112_13280 or J112_11805.
- H2O + NAD(+) + L-glutamate ⇌ H(+) + NADH(2-) + NH4(+) + 2-oxoglutarate in the intracellular. L-glutamate:NAD+ oxidoreductase (deaminating) (EC 1.4.1.2, 1.4.1.3, 1.4.1.4), encoded by J112_13280 or J112_20740 or J112_20745.
- H2O + NADP(+) + L-glutamate ⇌ H(+) + NH4(+) + 2-oxoglutarate + NADPH in the intracellular. L-Glutamate:NADP+ oxidoreductase (deaminating) (EC 1.4.1.13, 1.4.1.2, 1.4.1.3, 1.4.1.4), encoded by J112_13280 or J112_20740 or J112_20745.
- 5 H(+) + 3 NADH(2-) + nitrite ⇌ NH4(+) + 2 H2O + 3 NAD(+) in the intracellular. NIRBD-RXN.c (EC 1.6.6.-, 1.7.1.4), encoded by J112_01365 or J112_01370.
- H(+) + NADH(2-) + nitrate ⇌ nitrite + H2O + NAD(+) in the intracellular. nitrite:NAD+ oxidoreductase (EC 1.17.3.2, 1.7.1.1, 1.7.1.2), encoded by J112_06280 or J112_06285 or J112_06290 or J112_06295.
- nitrite + H2O + an oxidized electron acceptor ⇌ nitrate + AH2 in the intracellular. nitrite:acceptor oxidoreductase (EC 1.7.99.4), encoded by J112_06280 or J112_06285 or J112_06290 or J112_06295.
- nitrite + 2 oxidized ferredoxin + H2O ⇌ 2 reduced ferredoxin + nitrate in the intracellular. nitrite:ferredoxin oxidoreductase (EC 1.7.7.2), encoded by J112_06280 or J112_06285 or J112_06290 or J112_06295.
- 7 H(+) + nitrite + 6 reduced ferredoxin ⇌ NH4(+) + 6 oxidized ferredoxin + 2 H2O in the intracellular. Ammonia:ferredoxin oxidoreductase (EC 1.7.7.1), encoded by J112_01365 or J112_01370.
- 5 H(+) + nitrite + 3 NADPH ⇌ NH4(+) + 2 H2O + 3 NADP(+) in the intracellular. Nitrite reductase (NAD(P)H) (EC 1.7.1.4), encoded by J112_01365 or J112_01370.
- H(+) + nitrate + NADPH ⇌ nitrite + H2O + NADP(+) in the intracellular. nitrite:NADP+ oxidoreductase (EC 1.7.1.1, 1.7.1.2, 1.7.1.3), encoded by J112_06280 or J112_06285 or J112_06290 or J112_06295.
- H(+) + nitrite + H2O + flavin mononucleotide + acetaldehyde ⇌ FMNH2 + nitroethane + dioxygen in the intracellular. ethylnitronate:oxygen 2-oxidoreductase (nitrite-forming) (EC 1.13.12.16), encoded by J112_00120 or J112_14890.
- 6 H(+) + nitrite + 6 ferrocytochrome c ⇌ NH4(+) + 2 H2O + 6 ferricytochrome c in the intracellular. ammonia:ferricytochrome-c oxidoreductase (EC 1.7.2.2), encoded by J112_01365 or J112_01370.
- H(+) + bicarbonate ⇌ CO(2) + H2O in the intracellular. carbonate hydro-lyase (carbon-dioxide-forming) (EC 1.6.5.4, 4.2.1.1), encoded by J112_06915 or J112_17595 or J112_19315.

Genes: J112_20740, J112_20745, J112_13280, J112_11805, J112_10010, J112_11905, J112_11915, J112_15320, J112_06280, J112_06285, J112_06290, J112_06295, J112_00120, J112_14890, J112_01365, J112_01370, J112_06915, J112_17595, J112_19315